Cysteine and methionine metabolism in Gardnerella vaginalis ATCC 14018 = JCM 11026
Subsystem of 585528.6 (emmamglass/bacterialvaginosis_interactions), a genome-scale metabolic model of Gardnerella vaginalis ATCC 14018 = JCM 11026. It holds 12 reactions and 16 genes.
The model file names no subsystems; reactions are grouped by the subsystem or pathway that their identifiers have in BiGG, VMH, KEGG or MetaCyc, so a group may be only a fragment of its pathway.
Identifiers like gvg:HMPREF0421_20527 are KEGG genes, often of other species, which seem to stand in for this genome's matching genes.

1. 3-Mercaptolactate:NAD+ oxidoreductase, EC 1.1.1.27
   3-Mercaptolactate + NAD <=> Mercaptopyruvate + NADH + H+  (cytosol)
   Genes: gvg:HMPREF0421_20527 or gvg:HMPREF0421_20719

2. 5'-methylthioadenosine nucleosidase, EC 3.2.2.16, 3.2.2.9
   5-Methylthioadenosine + H2O <=> 5-Methylthio-D-ribose + Adenine  (cytosol)
   Genes: gvg:HMPREF0421_20379 or gvg:HMPREF0421_20349

3. S-Adenosyl-L-homocysteine homocysteinylribohydrolase, EC 3.2.2.9
   H2O + S-Adenosyl-homocysteine <=> S-Ribosylhomocysteine + Adenine  (cytosol)
   Genes: gvg:HMPREF0421_20379 or gvg:HMPREF0421_20349

4. S-(5-deoxy-D-ribos-5-yl)-L-homocysteine homocysteine-lyase[(4S)-4,5-dihydroxypentan-2,3-dione-forming], EC 4.4.1.21
   S-Ribosylhomocysteine => N-(3-Oxododecanoyl)homoserine lactone + Homocysteine  (cytosol)
   Genes: gvg:HMPREF0421_20913

5. ADENOSYLHOMOCYSTEINASE-RXN, EC 3.3.1.1
   H2O + S-Adenosyl-homocysteine <=> Homocysteine + Adenosine  (cytosol)
   Genes: gvg:HMPREF0421_20382

6. 5-Methyltetrahydropteroyltriglutamate---Homocysteine S-Methyltransferase, EC 2.1.1.14
   5-Methyltetrahydropteroyltri-L-glutamate + Homocysteine => Tetrahydropteroyltri-L-glutamate + L-Methionine  (cytosol)
   Genes: gvh:HMPREF9231_0819

7. Methionine Adenosyltransferase, EC 2.5.1.6
   L-Methionine + H2O + ATP => Phosphate + PPi + S-Adenosyl-L-methionine + H+  (cytosol)
   Genes: gvg:HMPREF0421_20762

8. DNA (cytosine-5-)-methyltransferase, EC 2.1.1.37
   DNA cytosine + S-Adenosyl-L-methionine <=> DNA 5-methylcytosine + S-Adenosyl-homocysteine + H+  (cytosol)
   Genes: gvg:HMPREF0421_21313 or ank:AnaeK_3948

9. 5-Methyltetrahydrofolate:L-homocysteine S-methyltransferase, EC 2.1.1.13
   Homocysteine + 5-Methyltetrahydrofolate <=> L-Methionine + Tetrahydrofolate  (cytosol)
   Genes: daa:AKL17_2636

10. Serine Acetyltransferase, EC 2.3.1.30
   L-Serine + Acetyl-CoA <=> O-Acetyl-L-serine + CoA  (cytosol)
   Genes: gvg:HMPREF0421_21032 or mpl:Mpal_1220

11. Cysteine Synthase, EC 2.5.1.47, 2.5.1.65
   H2S + O-Acetyl-L-serine => Acetate + L-Cysteine  (cytosol)
   Genes: pfla:Pflav_073950 or gvg:HMPREF0421_21031

12. L-Serine hydro-lyase (deaminating), EC 4.3.1.17
   L-Serine <=> Dehydroalanine + H2O  (cytosol)
   Genes: gvg:HMPREF0421_20456